Cardiolipin Biosynthesis CL(18:2(9Z,12Z)/18:1(9Z)/18:2(9Z,12Z)/22:6(4Z,7Z,10Z,13Z,16Z,19Z)) (SMP0029373, PW030250)

Organism: Homo sapiens
Category: Metabolite Pathway / Metabolic

Summary:
Cardiolipin (CL) is an important component of the inner mitochondrial membrane where it constitutes about 20% of the total lipid composition. It is essential for the optimal function of numerous enzymes that are involved in mitochondrial energy metabolism. (Wikipedia) Cardiolipin biosynthesis occurs mainly in the mitochondria, but there also exists an alternative synthesis route for CDP-diacylglycerol that takes place in the endoplasmic reticulum. This second route may supplement this pathway. All membrane-localized enzymes are coloured dark green in the image. First, dihydroxyacetone phosphate (or glycerone phosphate) from glycolysis is used by the cytosolic enzyme glycerol-3-phosphate dehydrogenase [NAD(+)] to synthesize sn-glycerol 3-phosphate. Second, the mitochondrial outer membrane enzyme glycerol-3-phosphate acyltransferase esterifies an acyl-group to the sn-1 position of sn-glycerol 3-phosphate to form 1-acyl-sn-glycerol 3-phosphate (lysophosphatidic acid or LPA). Third, the enzyme 1-acyl-sn-glycerol-3-phosphate acyltransferase converts LPA into phosphatidic acid (PA or 1,2-diacyl-sn-glycerol 3-phosphate) by esterifying an acyl-group to the sn-2 position of the glycerol backbone. PA is then transferred to the inner mitochondrial membrane to continue cardiolipin synthesis. Fourth, magnesium-dependent phosphatidate cytidylyltransferase catalyzes the conversion of PA into CDP-diacylglycerol. Fifth, CDP-diacylglycerol--glycerol-3-phosphate 3-phosphatidyltransferase synthesizes phosphatidylglycerophosphate (PGP). Sixth, phosphatidylglycerophosphatase and protein-tyrosine phosphatase dephosphorylates PGP to form phosphatidylglycerol (PG). Last, cardiolipin synthase catalyzes the synthesis of cardiolipin by transferring a phosphatidyl group from a second CDP-diacylglycerol to PG. It requires a divalent metal cation cofactor.

Reactions and transport:
1. NADH + Dihydroxyacetone phosphate + Hydrogen Ion => NAD + Glycerol 3-phosphate; enzyme: Glycerol-3-phosphate dehydrogenase [NAD(+)], cytoplasmic (GPD1)
2. Linoleoyl-CoA + Glycerol 3-phosphate => Coenzyme A + LPA(18:2(9Z,12Z)/0:0); enzyme: Glycerol-3-phosphate acyltransferase 1, mitochondrial (GPAM)
3. Oleoyl-CoA + LPA(18:2(9Z,12Z)/0:0) => Coenzyme A + PA(18:2(9Z,12Z)/18:1(9Z)); enzyme: 1-acyl-sn-glycerol-3-phosphate acyltransferase epsilon (AGPAT5)
4. Cytidine triphosphate + PA(18:2(9Z,12Z)/18:1(9Z)) => CDP-DG(18:2(9Z,12Z)/18:1(9Z)) + Pyrophosphate; enzyme: Phosphatidate cytidylyltransferase 2 (CDS2); EC 2.7.7.41
5. CDP-DG(18:2(9Z,12Z)/18:1(9Z)) + Glycerol 3-phosphate => Cytidine monophosphate + PGP(18:2(9Z,12Z)/18:1(9Z)); enzyme: CDP-diacylglycerol--glycerol-3-phosphate 3-phosphatidyltransferase, mitochondrial (PGS1); EC 2.7.8.5
6. Water + PGP(18:2(9Z,12Z)/18:1(9Z)) => PG(18:2(9Z,12Z)/18:1(9Z)) + Phosphate; enzyme: Phosphatidylglycerophosphatase and protein-tyrosine phosphatase 1 (PTPMT1)
7. PG(18:2(9Z,12Z)/18:1(9Z)) + CDP-DG(18:2(9Z,12Z)/22:6(4Z,7Z,10Z,13Z,16Z,19Z)) => Cytidine monophosphate + CL(18:2(9Z,12Z)/18:1(9Z)/18:2(9Z,12Z)/22:6(4Z,7Z,10Z,13Z,16Z,19Z)); enzyme: Cardiolipin synthase (CRLS1)

Linked pathways:
Glycolysis via Dihydroxyacetone phosphate

Proteins:
Phosphatidate cytidylyltransferase 2 (CDS2, O95674); Cardiolipin synthase (CRLS1, Q9UJA2); CDP-diacylglycerol--glycerol-3-phosphate 3-phosphatidyltransferase, mitochondrial (PGS1, Q32NB8); Glycerol-3-phosphate acyltransferase 1, mitochondrial (GPAM, Q9HCL2); Glycerol-3-phosphate dehydrogenase [NAD(+)], cytoplasmic (GPD1, P21695); Phosphatidylglycerophosphatase and protein-tyrosine phosphatase 1 (PTPMT1, Q8WUK0); 1-acyl-sn-glycerol-3-phosphate acyltransferase epsilon (AGPAT5, Q9NUQ2)

Metabolites:
CDP-DG(18:2(9Z,12Z)/18:1(9Z)); CDP-DG(18:2(9Z,12Z)/22:6(4Z,7Z,10Z,13Z,16Z,19Z)); CL(18:2(9Z,12Z)/18:1(9Z)/18:2(9Z,12Z)/22:6(4Z,7Z,10Z,13Z,16Z,19Z)); Coenzyme A; Cytidine monophosphate; Cytidine triphosphate; Dihydroxyacetone phosphate; Glycerol 3-phosphate; Hydrogen Ion; LPA(18:2(9Z,12Z)/0:0); Linoleoyl-CoA; NAD; NADH; Oleoyl-CoA; PA(18:2(9Z,12Z)/18:1(9Z)); PG(18:2(9Z,12Z)/18:1(9Z)); PGP(18:2(9Z,12Z)/18:1(9Z)); Phosphate; Pyrophosphate; Water

References:
PMID 16678169, PMID 21173190, PMID 22409430, PMID 18238778, PMID 16460752, PMID 24549054, PMID 7772607, PMID 14702039, PMID 17974005